One subsystem of EMBL GEMs Bacillus pseudomycoides DSM 12442, a genome-scale metabolic model of Bacillus pseudomycoides DSM 12442: 5 reactions and 10 genes.
The model file names no subsystems; reactions are grouped by the subsystem or pathway that their identifiers have in BiGG, VMH, KEGG or MetaCyc, so a group may be only a fragment of its pathway.

1. Murein polymerizing transglycosylase
   2 Undecaprenyl-diphospho-N-acetylmuramoyl-(N-acetylglucosamine)-L-ala-D-glu-meso-2,6-diaminopimeloyl-D-ala-D-ala [cytosol] → 2 H+ [cytosol] + 2 Undecaprenyl diphosphate [cytosol] + Two linked disacharide pentapeptide murein units (uncrosslinked, middle of chain) [periplasm]
   Genes: BPMYX0001_RS16435 or BPMYX0001_RS02345 or BPMYX0001_RS10350 or BPMYX0001_RS23445

2. Murein crosslinking transpeptidase 1A:(A2pm->D-ala) (periplasm)
   Two linked disacharide pentapeptide murein units (uncrosslinked, middle of chain) → D-Alanine + Two disacharide linked murein units, pentapeptide crosslinked tetrapeptide (A2pm->D-ala) (middle of chain)  (periplasm)
   Genes: BPMYX0001_RS14600 or BPMYX0001_RS02345 or BPMYX0001_RS10350 or BPMYX0001_RS12410

3. Murein D,D-carboxypeptidase (murein5px4p) (periplasm), EC 3.4.16.4
   H2O + Two disacharide linked murein units, pentapeptide crosslinked tetrapeptide (A2pm->D-ala) (middle of chain) → D-Alanine + Two disacharide linked murein units, tetrapeptide corsslinked tetrapeptide (A2pm->D-ala) (middle of chain)  (periplasm)
   Genes: BPMYX0001_RS23520 or BPMYX0001_RS00075 or BPMYX0001_RS08680 or BPMYX0001_RS10890

4. Murein D,D-carboxypeptidase (murein5p5p) (periplasm), EC 3.4.16.4
   H2O + Two linked disacharide pentapeptide murein units (uncrosslinked, middle of chain) → D-Alanine + Two linked disacharide pentapeptide and tetrapeptide murein units (uncrosslinked, middle of chain)  (periplasm)
   Genes: BPMYX0001_RS23520 or BPMYX0001_RS00075 or BPMYX0001_RS08680 or BPMYX0001_RS10890

5. Murein D,D-carboxypeptidase (murein5p4p) (periplasm), EC 3.4.16.4
   H2O + Two linked disacharide pentapeptide and tetrapeptide murein units (uncrosslinked, middle of chain) → D-Alanine + Two linked disacharide tetrapeptide murein units (uncrosslinked, middle of chain)  (periplasm)
   Genes: BPMYX0001_RS23520 or BPMYX0001_RS00075 or BPMYX0001_RS08680 or BPMYX0001_RS10890

Subsystem: Murein Biosynthesis